Model_iJB785 (dwelkie/iJB785-Matlab-2016-PNAS): Cofactor biosynthesis: Lipoate biosynthesis
Organism: Synechococcus elongatus PCC 7942 = FACHB-805
10 reactions and 10 genes.

reaction | equation | compartment | EC | gene rule | PMID
LIPOCT: Lipoyl(octanoyl) transferase | Octanoyl-[acp] + H+ => Acyl-carrier protein + Octanoate (protein bound) | cytosol | - | Synpcc7942_0542 or Synpcc7942_1507 | -
LIPOS2: Lipoate synthase | 2 L-Cysteine + 2 S-Adenosyl-L-methionine + 2 Reduced ferredoxin + Octanoate (protein bound) => 2 L-Alanine + 2 Oxidized ferredoxin + 2 5'-Deoxyadenosine + 2 L-Methionine + Lipoate (protein bound) | cytosol | - | Synpcc7942_2353 and Synpcc7942_1929 and Synpcc7942_0450 | -
LIPATPT: Lipoate-ATP adenylate transferase | H+ + ATP + Lipoate => Diphosphate + Lipoyl-AMP | cytosol | 2.7.7.63, 6.3.1.20 | Synpcc7942_1411 | -
LIPAMPL: Lipoyl-adenylate protein ligase | Lipoyl-AMP => AMP + Lipoate (protein bound) | cytosol | - | Synpcc7942_1411 | -
MEOHtpp: Methanol reversible transport via diffusion (periplasm) | Methanol [cytosol] <=> Methanol [periplasm] | several | - | - | -
MEOHtex: Methanol reversible transport via diffusion (extracellular to periplasm) | Methanol [periplasm] <=> Methanol [extracellular space] | several | - | - | -
ALCD1: Alcohol dehydrogenase (methanol) | NAD+ + Methanol => NADH + H+ + Formaldehyde | cytosol | 1.1.1.244 | Synpcc7942_2285 or Synpcc7942_1653 | -
FALGTHLs: Formaldehyde glutathione ligase (spontaneous) | Glutathione + Formaldehyde => Hydroxymethylglutathione | cytosol | 4.4.1.22 | - | -
FALDH2: Formaldehyde dehydrogenase | NAD+ + Hydroxymethylglutathione => NADH + H+ + S-Formylglutathione | cytosol | 1.1.1, 1.1.1.284 | Synpcc7942_0459 | -
SFGTHi: S-Formylglutathione hydralase | H2O + S-Formylglutathione => H+ + Formate + Glutathione | cytosol | 3.1.2.12 | Synpcc7942_0458 | -

Genes: Synpcc7942_0542, Synpcc7942_1507, Synpcc7942_2353, Synpcc7942_1929, Synpcc7942_0450, Synpcc7942_1411, Synpcc7942_2285, Synpcc7942_1653, Synpcc7942_0459, Synpcc7942_0458